Valine, leucine and isoleucine metabolism in Saccharomyces cerevisiae S288C
Subsystem of The Consensus Genome-Scale Metabolic Model of Yeast (hongzhonglu/digital_cell_course), a genome-scale metabolic model of Saccharomyces cerevisiae S288C. It holds 21 reactions and 11 genes.

1. 2-aceto-2-hydroxybutanoate synthase (r_0016), EC 2.2.1.6
   2-oxobutanoate + H+ + pyruvate -> (S)-2-acetyl-2-hydroxybutanoate + CO2  (mitochondrion)
   Genes: (ILV6 and ILV2) or ILV2
   Evidence: PMID 8972574

2. ketol-acid reductoisomerase (2-aceto-2-hydroxybutanoate) (r_0669), EC 1.1.1.86
   (S)-2-acetyl-2-hydroxybutanoate + H+ + NADPH -> (2R,3R)-2,3-dihydroxy-3-methylpentanoate + NADP(+)  (mitochondrion)
   Genes: ILV5
   Evidence: PMID 3027658

3. dihydroxy-acid dehydratase (2,3-dihydroxy-3-methylpentanoate) (r_0353), EC 4.2.1.9
   (2R,3R)-2,3-dihydroxy-3-methylpentanoate -> (S)-3-methyl-2-oxopentanoate + H2O  (mitochondrion)
   Genes: ILV3
   Evidence: PMID 14576278

4. isoleucine transaminase (r_0664), EC 2.6.1.42
   2-oxoglutarate + L-isoleucine <-> (S)-3-methyl-2-oxopentanoate + L-glutamate  (mitochondrion)
   Genes: BAT1
   Evidence: PMID 8798704

5. leucine transaminase (r_0700), EC 2.6.1.42
   2-oxoglutarate + L-leucine <-> 4-methyl-2-oxopentanoate + L-glutamate  (mitochondrion)
   Genes: BAT1
   Evidence: PMID 8798704

6. valine transaminase, mitochondiral (r_1088), EC 2.6.1.42
   2-oxoglutarate + L-valine <-> 3-methyl-2-oxobutanoate + L-glutamate  (mitochondrion)
   Genes: BAT1
   Evidence: PMID 9748245

7. 2-isopropylmalate synthase (r_0025), EC 2.3.3.13
   3-methyl-2-oxobutanoate + acetyl-CoA + H2O -> 2-isopropylmalate + CoA + H+  (mitochondrion)
   Genes: LEU4
   Evidence: PMID 6090272

8. 2-oxo-4-methyl-3-carboxypentanoate decarboxylation (r_0030), EC 2.6.1.42
   (2S)-2-isopropyl-3-oxosuccinate + H+ -> 4-methyl-2-oxopentanoate + CO2  (mitochondrion)

9. 3-isopropylmalate dehydratase (r_0060), EC 4.2.1.33
   (2R,3S)-3-isopropylmalate <-> 2-isopropylmaleic acid + H2O  (cytoplasm)
   Genes: LEU1
   Evidence: PMID 3071717

10. 2-isopropylmalate hydratase (r_0023), EC 4.2.1.33
   2-isopropylmaleic acid + H2O <-> 2-isopropylmalate  (cytoplasm)
   Genes: LEU1
   Evidence: PMID 3071717

11. 3-isopropylmalate dehydrogenase (r_0061), EC 1.1.1.85
   (2R,3S)-3-isopropylmalate + NAD -> (2S)-2-isopropyl-3-oxosuccinate + H+ + NADH  (cytoplasm)
   Genes: LEU2
   Evidence: PMID 6297759

12. 2-oxo-4-methyl-3-carboxypentanoate decarboxylation (r_0029), EC 2.6.1.42
   (2S)-2-isopropyl-3-oxosuccinate + H+ -> 4-methyl-2-oxopentanoate + CO2  (cytoplasm)

13. leucine transaminase (r_0699), EC 2.6.1.42
   2-oxoglutarate + L-leucine <-> 4-methyl-2-oxopentanoate + L-glutamate  (cytoplasm)
   Genes: BAT2
   Evidence: PMID 9748245

14. isoleucine transaminase (r_0663), EC 2.6.1.42
   2-oxoglutarate + L-isoleucine <-> (S)-3-methyl-2-oxopentanoate + L-glutamate  (cytoplasm)
   Genes: BAT2
   Evidence: PMID 8798704

15. valine transaminase (r_1087), EC 2.6.1.42
   2-oxoglutarate + L-valine <-> 3-methyl-2-oxobutanoate + L-glutamate  (cytoplasm)
   Genes: BAT2
   Evidence: PMID 9748245

16. 2-isopropylmalate synthase (r_0024), EC 2.3.3.13
   3-methyl-2-oxobutanoate + acetyl-CoA + H2O -> 2-isopropylmalate + CoA + H+  (cytoplasm)
   Genes: LEU4 or LEU9
   Evidence: PMID 6090272

17. acetolactate synthase (r_0097), EC 2.2.1.6
   H+ + 2 pyruvate -> 2-acetyllactic acid + CO2  (mitochondrion)
   Genes: (ILV6 and ILV2) or ILV2
   Evidence: PMID 8972574

18. acetohydroxy acid isomeroreductase (r_0096), EC 1.1.1.86
   2-acetyllactic acid + H+ + NADPH -> (R)-2,3-dihydroxy-3-methylbutanoate + NADP(+)  (mitochondrion)
   Genes: ILV5
   Evidence: PMID 8972574

19. dihydroxy-acid dehydratase (2,3-dihydroxy-3-methylbutanoate) (r_0352), EC 4.2.1.9
   (R)-2,3-dihydroxy-3-methylbutanoate -> 3-methyl-2-oxobutanoate + H2O  (mitochondrion)
   Genes: ILV3
   Evidence: PMID 14576278

20. (S)-Methylmalonate semialdehyde:NAD+ oxidoreductase (r_4298), EC 1.2.1.3
   H2O + NAD + (S)-Methylmalonate semialdehyde <-> 2 H+ + NADH + Methylmalonate  (cytoplasm)
   Genes: HFD1
   Note: added after new annotation (PR #142)

21. (2R,3S)-3-methylmalate:NAD+ oxidoreductase (r_4581), EC 1.1.1.-, 1.1.1.85
   NAD + (2R,3S)-3-methylmalate -> 2-oxobutanoate + CO2 + NADH  (cytoplasm)
   Note: metabolites observed in metabolomics data (PR #156)